A KEGG organism pathway
Organism: Wolbachia endosymbiont of Diaphorina citri (Prokaryotes > Bacteria > Alphaproteobacteria > Wolbachia)
The steps and any description are KEGG's general ones. This genome's genes are matched to them by orthology.
Only part of this genome's gene assignments is listed here.

## Reactions
  Malonyl-CoA + Acyl-carrier protein => Malonyl-[acyl-carrier protein]. Malonyl-CoA + Acyl-carrier protein <=> CoA + Malonyl-[acyl-carrier protein] (R01626, EC 2.3.1.39). Catalysed by [acyl-carrier-protein] S-malonyltransferase: fabD (FK497_04900).

This pathway is Mycolic acid biosynthesis - Wolbachia endosymbiont of Diaphorina citri.
KEGG pathway wenc00074
Class: Metabolism > Lipid metabolism
